AGORA2 Acinetobacter baumannii ABNIH15: Cell wall biosynthesis
Organism: Acinetobacter baumannii ABNIH15
34 reactions and 19 genes.

reaction | equation | compartment | EC | gene rule | PMID
Ethanolamine ammonia-lyase | Ethanolamine → Acetaldehyde + Ammonium | cytosol | 4.3.1.7 | ABNIH15_RS31460 or ABNIH15_RS31455 | -
glucosamine-1-phosphate N-acetyltransferase | Acetyl-CoA + D-Glucosamine 1-phosphate → N-Acetyl-D-glucosamine 1-phosphate + CoA + H+ | cytosol | 2.3.1.157 | 1094479.3.1272_5_4.peg | -
glutamine synthetase (uaaAgld) | ATP + Ammonium + Undecaprenyl-diphospho-N-acetylmuramoyl-(N-acetylglucosamine)-L-alanyl-D-glutamyl-L-lysyl-D-alanyl-D-alanine → ADP + H+ + phosphate + Undecaprenyl-diphospho-N-acetylmuramoyl-(N-acetylglucosamine)-L-alanyl-D-glutaminyl-L-lysyl-D-alanyl-D-alanine | cytosol | 6.3.1.2 | ABNIH15_RS30795 | -
3-hydroxybutyryl-CoA dehydrogenase | 3-hydroxyadipyl-CoA + NAD+ → 2 H+ + NADH + 3-Oxoadipyl-CoA | cytosol | 1.1.1.157 | - | -
Hexadecanoyl(palmitoyl)-glycerol-3-phosphate O-acyltransferase | Glycerol 3-phosphate + fa6coa,Iso-C16:0 CoA Isohexadecanoyl-CoA ⇌ 1-hexadecanoyl-sn-glycerol 3-phosphate + CoA | cytosol | - | ABNIH15_RS22210 | -
phosphoglucosamine mutase | D-Glucosamine 1-phosphate ⇌ D-Glucosamine 6-phosphate | cytosol | 5.4.2.10 | 1094479.3.727_3.peg | -
Polyglycerol-phosphate alpha-glucosyltransferase | Prenol-45n teichoic acid + 45 UDPglucose ⇌ 45 H+ + Prenol-45n teichoic acid-glucose substituted + 45 UDP | cytosol | - | ABNIH15_RS35570 or ABNIH15_RS37195 | -
Stearoyl-glycerol-3-phosphate O-acyltransferase | Glycerol 3-phosphate + Stearoyl-CoA (n-C18:0CoA) → 1-octadecanoyl-sn-glycerol 3-phosphate + CoA | cytosol | - | ABNIH15_RS22210 | -
Tetradecanoyl-CoA(myristoyl)-glycerol-3-phosphate O-acyltransferase | Glycerol 3-phosphate + Tetradecanoyl-CoA (n-C14:0CoA) ⇌ 1-tetradecanoyl-sn-glycerol 3-phosphate + CoA | cytosol | - | ABNIH15_RS22210 | -
DTDP-4-Dehydrorhamnose 3, 5-Epimerase | dTDP-4-dehydro-6-deoxy-alpha-D-glucose(2-) → dTDP-4-dehydro-6-deoxy-L-mannose(2-) | cytosol | 5.1.3.13 | - | -
Myristoyl-lipoteichoic acid synthesis n=24 linked glucose substituted | Myristoyllipoteichoic acid (n=24), linked, unsubstituted + 24 UDPglucose ⇌ 24 H+ + Myristoyllipoteichoic acid (n=24), linked, glucose substituted + 24 UDP | cytosol | - | ABNIH15_RS35570 or ABNIH15_RS37195 | -
Palmitoyl-lipoteichoic acid synthesis n=24 linked glucose substituted | Palmitoyllipoteichoic acid (n=24), linked, unsubstituted + 24 UDPglucose ⇌ 24 H+ + Palmitoyllipoteichoic acid (n=24), linked, glucose substituted + 24 UDP | cytosol | - | ABNIH15_RS37195 or ABNIH15_RS35570 | -
Stearoyl-lipoteichoic acsd synthesis n=24 linked glucose substituted | Stearoyllipoteichoic acid (n=24), linked, unsubstituted + 24 UDPglucose ⇌ 24 H+ + Stearoyllipoteichoic acid (n=24), linked, glucose substituted + 24 UDP | cytosol | - | ABNIH15_RS37195 or ABNIH15_RS35570 | -
Anteisopentadecanoyl-lipoteichoic acid synthesis n=24 linked glucose substituted | Anteisopentadecanoyllipoteichoic acid (n=24), linked, unsubstituted + 24 UDPglucose ⇌ Anteisopentadecanoyllipoteichoic acid (n=24), linked, glucose substituted + 24 H+ + 24 UDP | cytosol | - | ABNIH15_RS37195 or ABNIH15_RS35570 | -
Anteisoheptadecanoyl-lipoteichoic acid synthesis n=24 linked glucose substituted | Anteisoheptadecanoyllipoteichoic acid (n=24), linked, unsubstituted + 24 UDPglucose ⇌ Anteisoheptadecanoyllipoteichoic acid (n=24), linked, glucose substituted + 24 H+ + 24 UDP | cytosol | - | ABNIH15_RS35570 or ABNIH15_RS37195 | -
Isotetradecanoyl-lipoteichoic acid synthesis n=24 linked glucose substituted | Isotetradecanoyllipoteichoic acid (n=24), linked, unsubstituted + 24 UDPglucose ⇌ 24 H+ + Isotetradecanoyllipoteichoic acid (n=24), linked, glucose substituted + 24 UDP | cytosol | - | ABNIH15_RS37195 or ABNIH15_RS35570 | -
Isopentadecanoyl-lipoteichoic acid synthesis n=24 linked glucose substituted | Isopentadecanoyllipoteichoic acid (n=24), linked, unsubstituted + 24 UDPglucose ⇌ 24 H+ + Isopentadecanoyllipoteichoic acid (n=24), linked, glucose substituted + 24 UDP | cytosol | - | ABNIH15_RS35570 or ABNIH15_RS37195 | -
Isohexadecanoyl-lipoteichoic acid synthesis n=24 linked glucose substituted | Isohexadecanoyllipoteichoic acid (n=24), linked, unsubstituted + 24 UDPglucose ⇌ 24 H+ + Isohexadecanoyllipoteichoic acid (n=24), linked, glucose substituted + 24 UDP | cytosol | - | ABNIH15_RS35570 or ABNIH15_RS37195 | -
Isoheptadecanoyl-lipoteichoic acid synthesis n=24 linked glucose substituted | Isoheptadecanoyllipoteichoic acid (n=24), linked, unsubstituted + 24 UDPglucose ⇌ 24 H+ + Isoheptadecanoyllipoteichoic acid (n=24), linked, glucose substituted + 24 UDP | cytosol | - | ABNIH15_RS37195 or ABNIH15_RS35570 | -
UDP-N-acetylenolpyruvoylglucosamine reductase | H+ + NADPH + UDP-N-acetyl-3-O-(1-carboxyvinyl)-D-glucosamine → NADP+ + UDP-N-acetylmuramate | cytosol | 1.1.1.158 | ABNIH15_RS29315 | -
UDP-N-acetylmuramoyl-L-alanine synthetase | L-alanine + ATP + UDP-N-acetylmuramate → ADP + H+ + phosphate + UDP-N-acetylmuramoyl-L-alanine | cytosol | 6.3.2.8 | ABNIH15_RS23415 | -
UDP-N-acetylmuramoyl-L-alanyl-D-glutamate synthetase | ATP + D-Glutamate + UDP-N-acetylmuramoyl-L-alanine → ADP + H+ + phosphate + UDP-N-acetylmuramoyl-L-alanyl-D-glutamate | cytosol | 6.3.2.9 | ABNIH15_RS25710 | -
UDP-N-acetylmuramoyl-L-alanyl-D-glutamyl-meso-2,6-diaminopimelate synthetase | meso-2,6-Diaminoheptanedioate + ATP + UDP-N-acetylmuramoyl-L-alanyl-D-glutamate → ADP + H+ + phosphate + UDP-N-acetylmuramoyl-L-alanyl-D-gamma-glutamyl-meso-2,6-diaminopimelate | cytosol | 6.3.2.13 | ABNIH15_RS30120 | -
UDP-N-acetylmuramoyl-L-alanyl-D-glutamyl-meso-2,6-diaminopimeloyl-D-alanyl-D-alanine synthetase | D-Alanyl-D-alanine + ATP + UDP-N-acetylmuramoyl-L-alanyl-D-gamma-glutamyl-meso-2,6-diaminopimelate → ADP + H+ + phosphate + UDP-N-acetylmuramoyl-L-alanyl-D-glutamyl-meso-2,6-diaminopimeloyl-D-alanyl-D-alanine | cytosol | 6.3.2.15 | - | -
phospho-N-acetylmuramoyl-pentapeptide-transferase (meso-2,6-diaminopimelate) | Undecaprenyl phosphate + UDP-N-acetylmuramoyl-L-alanyl-D-glutamyl-meso-2,6-diaminopimeloyl-D-alanyl-D-alanine → Undecaprenyl-diphospho-N-acetylmuramoyl-L-alanyl-D-glutamyl-meso-2,6-diaminopimeloyl-D-alanyl-D-alanine + UMP | cytosol | 2.7.8.13 | ABNIH15_RS30110 | -
UDP-N-acetylglucosamine-N-acetylmuramyl-(pentapeptide)pyrophosphoryl-undecaprenol N-acetylglucosamine transferase | UDP-N-acetyl-alpha-D-glucosamine(2-) + Undecaprenyl-diphospho-N-acetylmuramoyl-L-alanyl-D-glutamyl-meso-2,6-diaminopimeloyl-D-alanyl-D-alanine → H+ + Undecaprenyl-diphospho-N-acetylmuramoyl-(N-acetylglucosamine)-L-ala-D-glu-meso-2,6-diaminopimeloyl-D-ala-D-ala + UDP | cytosol | 2.4.1.227 | ABNIH15_RS23410 | -
glutamine synthetase (uaagmda) | ATP + Ammonium + Undecaprenyl-diphospho-N-acetylmuramoyl-(N-acetylglucosamine)-L-ala-D-glu-meso-2,6-diaminopimeloyl-D-ala-D-ala → ADP + H+ + phosphate + Undecaprenyl-diphospho-N-acetylmuramoyl-(N-acetylglucosamine)-L-alanyl-D-glutaminyl-meso-2,6-diaminopimeloyl-D-alanyl-D-alanine | cytosol | 6.3.1.2 | ABNIH15_RS30795 | -
Peptidoglycan subunit synthesis | Peptidoglycan polymer (n-1 subunits) + H+ + Undecaprenyl-diphospho-N-acetylmuramoyl-(N-acetylglucosamine)-L-ala-D-glu-meso-2,6-diaminopimeloyl-D-ala-D-ala → Peptidoglycan polymer (n subunits) + CO2 + Undecaprenyl diphosphate | cytosol | - | ABNIH15_RS30095 or ABNIH15_RS25065 | -
undecaprenyl-diphosphatase | H2O + Undecaprenyl diphosphate → H+ + phosphate + Undecaprenyl phosphate | cytosol | 3.6.1.27 | ABNIH15_RS34200 | -
phospho-N-acetylmuramoyl-pentapeptide-transferase (gamma-glutamate) | UDP-N-acetylmuramoyl-L-alanyl-gamma-D-glutamyl-L-lysyl-D-alanyl-D-alanine + Undecaprenyl phosphate → Undecaprenyl-diphospho-N-acetylmuramoyl-L-alanyl-gamma-D-glutamyl-L-lysyl-D-alanyl-D-alanine + UMP | cytosol | 2.7.8.13 | ABNIH15_RS30110 | -
UDP-N-acetylglucosamine-N-acetylmuramyl-(pentapeptide)pyrophosphoryl-undecaprenol N-acetylglucosamine transferase | Undecaprenyl-diphospho-N-acetylmuramoyl-L-alanyl-gamma-D-glutamyl-L-lysyl-D-alanyl-D-alanine + UDP-N-acetyl-alpha-D-glucosamine(2-) → H+ + Undecaprenyl-diphospho-N-acetylmuramoyl-(N-acetylglucosamine)-L-alanyl-gamma-D-glutamyl-L-lysyl-D-alanyl-D-alanine + UDP | cytosol | 2.4.1.227 | ABNIH15_RS23410 | -
glutamine synthetase (uaaGgla) | ATP + Ammonium + Undecaprenyl-diphospho-N-acetylmuramoyl-(N-acetylglucosamine)-L-alanyl-gamma-D-glutamyl-L-lysyl-D-alanyl-D-alanine → ADP + H+ + phosphate + Undecaprenyl-diphospho-N-acetylmuramoyl-(N-acetylglucosamine)-L-alanyl-D-isoglutaminyl-L-lysyl-D-alanyl-D-alanine | cytosol | 6.3.1.2 | ABNIH15_RS30795 | -
Undecaprenyl diphosphate synthase | Farnesyl diphosphate + 8 Isopentenyl diphosphate → 8 Diphosphate + Undecaprenyl diphosphate | cytosol | 2.5.1.31 | ABNIH15_RS32200 | -
URFGTT | 2-Octaprenyl-6-methoxy-1,4-benzoquinone + S-Adenosyl-L-methionine → 2-Octaprenyl-3-methyl-6-methoxy-1,4-benzoquinone + S-Adenosyl-L-homocysteine + H+ | cytosol | 2.1.1.- | 1094479.3.190_13.peg | -

Genes: ABNIH15_RS31460, ABNIH15_RS31455, 1094479.3.1272_5_4.peg, ABNIH15_RS30795, ABNIH15_RS22210, ABNIH15_RS30110, ABNIH15_RS30095, ABNIH15_RS25065, 1094479.3.727_3.peg, ABNIH15_RS35570, ABNIH15_RS37195, ABNIH15_RS30120, ABNIH15_RS23410, ABNIH15_RS25710, ABNIH15_RS23415, ABNIH15_RS29315, ABNIH15_RS34200, ABNIH15_RS32200, 1094479.3.190_13.peg